Biosynthesis of nucleotide sugars - Pempheris klunzingeri
KEGG pathway pklu01250
Organism: Pempheris klunzingeri (Eukaryotes > Animals > Fishes > other Teleostei)
The steps and any description are KEGG's general ones. This genome's genes are matched to them by orthology.
Only part of this genome's gene assignments is listed here.
Class: Pathway map

CMP-Neu5Ac/Neu5Gc biosynthesis, animals, UDP-GlcNAc => CMP-Neu5Ac => CMP-Neu5Gc (module M00955, complete in this genome):
1) UDP-N-acetyl-alpha-D-glucosamine => N-Acetyl-D-mannosamine. UDP-N-acetyl-alpha-D-glucosamine + H2O <=> N-Acetyl-D-mannosamine + UDP (R00414, EC 3.2.1.183). Catalysed by bifunctional UDP-N-acetylglucosamine 2-epimerase / N-acetylmannosamine kinase: gne (139222299).
2) N-Acetyl-D-mannosamine => N-Acetyl-D-mannosamine 6-phosphate. ATP + N-Acetyl-D-mannosamine <=> ADP + N-Acetyl-D-mannosamine 6-phosphate (R02705, EC 2.7.1.60). Catalysed by bifunctional UDP-N-acetylglucosamine 2-epimerase / N-acetylmannosamine kinase: gne.
3) N-Acetyl-D-mannosamine 6-phosphate => N-Acetylneuraminate 9-phosphate. N-Acetylneuraminate 9-phosphate + Orthophosphate <=> N-Acetyl-D-mannosamine 6-phosphate + Phosphoenolpyruvate + H2O (R04435, EC 2.5.1.56, 2.5.1.57). Catalysed by sialic acid synthase: nansa (139199069).
4) N-Acetylneuraminate 9-phosphate => N-Acetylneuraminate. N-Acetylneuraminate 9-phosphate + H2O <=> N-Acetylneuraminate + Orthophosphate (R01805, EC 3.1.3.29). Catalysed by N-acylneuraminate-9-phosphatase: nanp (139210741).
5) N-Acetylneuraminate <=> CMP-N-acetylneuraminate. CTP + N-Acetylneuraminate <=> Diphosphate + CMP-N-acetylneuraminate (R01117, EC 2.7.7.43). Catalysed by N-acylneuraminate/3-deoxy-D-glycero-D-galacto-nononate cytidylyltransferase: cmasa (139222748).
6) CMP-N-acetylneuraminate <=> CMP-N-glycoloylneuraminate. Reaction R01115.

UDP-GlcNAc biosynthesis, eukaryotes, Fru-6P => UDP-GlcNAc (module M00892, complete in this genome):
1) D-Fructose 6-phosphate => D-Glucosamine 6-phosphate. L-Glutamine + D-Fructose 6-phosphate <=> L-Glutamate + D-Glucosamine 6-phosphate (R00768, EC 2.6.1.16). Catalysed by glutamine---fructose-6-phosphate transaminase (isomerizing): 139203707, gfpt2 (139207053).
2) D-Glucosamine 6-phosphate => N-Acetyl-D-glucosamine 6-phosphate. Acetyl-CoA + D-Glucosamine 6-phosphate <=> CoA + N-Acetyl-D-glucosamine 6-phosphate (R02058, EC 2.3.1.4). Catalysed by glucosamine-phosphate N-acetyltransferase: gnpnat1 (139201735).
3) N-Acetyl-D-glucosamine 6-phosphate <=> N-Acetyl-alpha-D-glucosamine 1-phosphate (R08193, EC 5.4.2.3). Catalysed by phosphoacetylglucosamine mutase: pgm3 (139217813).
4) N-Acetyl-alpha-D-glucosamine 1-phosphate => UDP-N-acetyl-alpha-D-glucosamine. UTP + N-Acetyl-alpha-D-glucosamine 1-phosphate <=> Diphosphate + UDP-N-acetyl-alpha-D-glucosamine (R00416, EC 2.7.7.23). Catalysed by UDP-N-acetylglucosamine/UDP-N-acetylgalactosamine diphosphorylase: uap1 (139202927), uap1l1 (139218569).

UDP-Glc biosynthesis, Glc => UDP-Glc (module M00549, complete in this genome):
1) alpha-D-Glucose => alpha-D-Glucose 6-phosphate. ATP + alpha-D-Glucose <=> ADP + alpha-D-Glucose 6-phosphate (R01786, EC 2.7.1.2). Catalysed by glucokinase: gck (139203729).
2) alpha-D-Glucose 6-phosphate => D-Glucose 1-phosphate. D-Glucose 1-phosphate <=> alpha-D-Glucose 6-phosphate (R00959, EC 5.4.2.2). Catalysed by phosphoglucomutase: pgm1 (139202333), 139213946; phosphoglucomutase / phosphopentomutase: pgm2 (139225733).
3) D-Glucose 1-phosphate => UDP-glucose. UTP + D-Glucose 1-phosphate <=> Diphosphate + UDP-glucose (R00289, EC 2.7.7.9). Catalysed by UTP--glucose-1-phosphate uridylyltransferase: 139198945, ugp2b (139211104).

GDP-Man biosynthesis, Man => GDP-Man (module M01015, complete in this genome):
1) D-Mannose => D-Mannose 6-phosphate. Reaction R01326.
2) D-Mannose 6-phosphate <=> D-Mannose 1-phosphate (R01818, EC 5.4.2.8). Catalysed by phosphomannomutase: pmm2 (139198857), 139216490.
3) D-Mannose 1-phosphate => GDP-mannose. GTP + D-Mannose 1-phosphate <=> Diphosphate + GDP-mannose (R00885, EC 2.7.7.13). Catalysed by mannose-1-phosphate guanylyltransferase: 139208368, gmppb (139210361).

UDP-Xyl/L-Ara biosynthesis, UDP-Glc => UDP-Xyl => UDP-L-Ala (module M00997, partly present):
1) UDP-glucose => UDP-glucuronate. UDP-glucose + H2O + 2 NAD+ <=> UDP-glucuronate + 2 NADH + 2 H+ (R00286, EC 1.1.1.22). Catalysed by UDPglucose 6-dehydrogenase: ugdh (139225729).
2) UDP-glucuronate => UDP-D-xylose. UDP-glucuronate <=> UDP-D-xylose + CO2 (R01384, EC 4.1.1.35). Catalysed by UDP-glucuronate decarboxylase: uxs1 (139208204).
3) UDP-D-xylose <=> UDP-L-arabinose. Reaction R01473.

UDP-GlcA biosynthesis, myo-inositol => GlcA => UDP-GlcA (module M00994, partly present):
1) myo-Inositol => D-Glucuronate. myo-Inositol + Oxygen <=> D-Glucuronate + H2O (R01184, EC 1.13.99.1). Catalysed by inositol oxygenase: miox (139201663).
2) D-Glucuronate => D-Glucuronate 1-phosphate. ATP + D-Glucuronate <=> ADP + D-Glucuronate 1-phosphate (R01476, EC 2.7.1.43). Catalysed by glucuronokinase: gkup (139200254).
3) D-Glucuronate 1-phosphate => UDP-glucuronate. Reaction R01381.

Further reactions:
- dTDP-glucose => dTDP-4-oxo-6-deoxy-D-glucose. dTDP-glucose <=> dTDP-4-oxo-6-deoxy-D-glucose + H2O (R06513, EC 4.2.1.46). Catalysed by dTDP-glucose 4,6-dehydratase: 139223744.
- GDP-mannose => GDP-4-dehydro-6-deoxy-D-mannose. GDP-mannose <=> GDP-4-dehydro-6-deoxy-D-mannose + H2O (R00888, EC 4.2.1.47). Catalysed by GDPmannose 4,6-dehydratase: gmds (139202919).
- N-Acetyl-alpha-D-galactosamine 1-phosphate => UDP-N-acetyl-D-galactosamine. UTP + N-Acetyl-alpha-D-galactosamine 1-phosphate <=> Diphosphate + UDP-N-acetyl-D-galactosamine (R10183, EC 2.7.7.83). Catalysed by UDP-N-acetylglucosamine/UDP-N-acetylgalactosamine diphosphorylase: uap1, uap1l1.
- D-Mannose 6-phosphate => 3-Deoxy-D-glycero-D-galacto-non-2-ulopyranosonate 9-phosphate. Phosphoenolpyruvate + D-Mannose 6-phosphate + H2O <=> 3-Deoxy-D-glycero-D-galacto-non-2-ulopyranosonate 9-phosphate + Orthophosphate (R11439, EC 2.5.1.132). Catalysed by sialic acid synthase: nansa.
- 3-Deoxy-D-glycero-D-galacto-non-2-ulopyranosonate => CMP-3-deoxy-D-glycero-D-galacto-non-2-ulopyranosonate. CTP + 3-Deoxy-D-glycero-D-galacto-non-2-ulopyranosonate <=> Diphosphate + CMP-3-deoxy-D-glycero-D-galacto-non-2-ulopyranosonate (R11441, EC 2.7.7.92). Catalysed by N-acylneuraminate/3-deoxy-D-glycero-D-galacto-nononate cytidylyltransferase: cmasa.
- N-Acetyl-D-glucosamine => N-Acetyl-D-glucosamine 6-phosphate. ATP + N-Acetyl-D-glucosamine <=> ADP + N-Acetyl-D-glucosamine 6-phosphate (R01201, EC 2.7.1.59). Catalysed by N-acetylglucosamine kinase: nagk (139222793).
- alpha-D-Galactose => alpha-D-Galactose 1-phosphate. ATP + alpha-D-Galactose <=> ADP + alpha-D-Galactose 1-phosphate (R01092, EC 2.7.1.6). Catalysed by galactokinase: galk1 (139219981).
- UDP-glucose <=> UDP-alpha-D-galactose (R00291, EC 5.1.3.2). Catalysed by UDP-glucose 4-epimerase: gale (139211627).
- L-Fucose 1-phosphate => GDP-L-fucose. GTP + L-Fucose 1-phosphate <=> Diphosphate + GDP-L-fucose (R01951, EC 2.7.7.30). Catalysed by fucose-1-phosphate guanylyltransferase: fpgt (139202322).
- alpha-D-Glucose 6-phosphate <=> D-Fructose 6-phosphate (R13199, EC 5.3.1.9). Catalysed by glucose-6-phosphate isomerase: gpia (139201125), gpib (139223951).
- N-Acetyl-D-galactosamine => N-Acetyl-alpha-D-galactosamine 1-phosphate. N-Acetyl-D-galactosamine + ATP <=> N-Acetyl-alpha-D-galactosamine 1-phosphate + ADP (R08967, EC 2.7.1.157). Catalysed by N-acetylgalactosamine kinase: galk2 (139200917).

Modules complete in this genome:
- UDP-Glc biosynthesis, Glc => UDP-Glc (M00549)
- UDP-Gal biosynthesis, Gal => UDP-Gal (M00554)
- UDP-GlcNAc biosynthesis, eukaryotes, Fru-6P => UDP-GlcNAc (M00892)
- CMP-Neu5Ac/Neu5Gc biosynthesis, animals, UDP-GlcNAc => CMP-Neu5Ac => CMP-Neu5Gc (M00955)
- UDP-GlcNAc biosynthesis, GlcNAc => UDP-GlcNAc (M01003)
- GDP-Man biosynthesis, Man => GDP-Man (M01015)
- GDP-Man biosynthesis, Fru-6P => GDP-Man (M01000)
